Drug metabolism in Homo sapiens (part 3 of 4)
Subsystem of blankName (saracardoso/Metabolic_Models), a genome-scale metabolic model of Homo sapiens. It holds 572 reactions and 55 genes.

- 4-OH-midazolam-glucuronide [endoplasmic reticulum] → 4-OH-midazolam-glucuronide [cytosol]. 4HMDGLUCitr, no gene assigned. Closed in the default model.
- H+ + NADPH + O2 + Midazolam → H2O + NADP+ + 4-OH-midazolam in the endoplasmic reticulum. oxidation of midazolam to 4-OH-midazolam in hepatocytes (EC 1.14.13.-, 1.14.14.1), encoded by CYP3A5 or CYP3A4. PMID 8689807, 3196361, 8185679, 18256203, 17635335. Closed in the default model.
- 4-OH-midazolam [endoplasmic reticulum] → 4-OH-midazolam [cytosol]. 4OHMDZitr, no gene assigned. Closed in the default model.
- 4-OH-midazolam [cytosol] → 4-OH-midazolam [extracellular]. efflux of 4-OH-midazolam into hepatic vein, no gene assigned. PMID 18256203, 7199324. Closed in the default model.
- H+ + NADPH + O2 + triol metabolite of pravastatin → 2 H2O + NADP+ + 3-keto-5,6,-dihydroxy-pravastatin in the endoplasmic reticulum. oxidation of triol metabolite to 3-keto-5,6,-dihydroxy-pravastatin in hepatocytes (EC 1.14.13.-), encoded by CYP3A4. PMID 9929499, 1680649, 9804052, 11192474. Closed in the default model.
- 3-keto-5,6,-dihydroxy-pravastatin [endoplasmic reticulum] → 3-keto-5,6,-dihydroxy-pravastatin [cytosol]. 56DHPVSitr, no gene assigned. Closed in the default model.
- ATP [cytosol] + H2O [cytosol] + 3-keto-5,6,-dihydroxy-pravastatin [cytosol] → ADP [cytosol] + H+ [cytosol] + Pi [cytosol] + 3-keto-5,6,-dihydroxy-pravastatin [extracellular]. efflux of 3-keto-5,6,-dihydroxy-pravastatin into bile, encoded by ABCC2 or ABCB11 or ABCG2. PMID 16714062, 17177112. Closed in the default model.
- 3-keto-5,6,-dihydroxy-pravastatin [cytosol] → 3-keto-5,6,-dihydroxy-pravastatin [extracellular]. exit of 3-keto-5,6,-dihydroxy-pravastatin into hepatic vein, no gene assigned. PMID 1680649, 11192473, 9804052, 16714062, 18563955. Closed in the default model.
- UDP-glucuronate + 5-hydroxy-fluvastatin → H+ + UDP + 5-hydroxy-fluvastatin-glucuronide in the endoplasmic reticulum. glucuronidation of 5-hydroxy-fluvastatin, no gene assigned. PMID 8104114. Closed in the default model.
- H+ + NADPH + O2 + fluvastatin → H2O + NADP+ + 5-hydroxy-fluvastatin in the endoplasmic reticulum. oxidation of fluvastatin to 5-hydroxy-fluvastatin in hepatocytes (EC 1.14.13.-, 1.14.14.1), encoded by CYP2D6 or CYP2C9 or CYP2C8 or CYP3A4. PMID 10064574, 11368292, 8104114, 9804052. Closed in the default model.
- UDP-glucuronate + 5-hydroxy-fluvastatin → H+ + UDP + 6-hydroxy-fluvastatin-glucuronide in the endoplasmic reticulum. glucuronidation of 6-hydroxy-fluvastatin, no gene assigned. PMID 8104114. Closed in the default model.
- 5-hydroxy-fluvastatin [endoplasmic reticulum] → 5-hydroxy-fluvastatin [cytosol]. 5OHFVSitr, no gene assigned. Closed in the default model.
- ATP [cytosol] + H2O [cytosol] + 5-hydroxy-fluvastatin [cytosol] → ADP [cytosol] + H+ [cytosol] + Pi [cytosol] + 5-hydroxy-fluvastatin [extracellular]. efflux of 5-hydroxy-fluvastatin into bile for excretion into faeces, no gene assigned. Closed in the default model.
- ATP [cytosol] + H2O [cytosol] + 6-alpha-OH-gliclazide [cytosol] → ADP [cytosol] + H+ [cytosol] + Pi [cytosol] + 6-alpha-OH-gliclazide [extracellular]. excretion of 6-alpha-OH-gliclazide into bile, no gene assigned. PMID 1794262. Closed in the default model.
- H+ + NADPH + O2 + Gliclazide → H2O + NADP+ + 6-alpha-OH-gliclazide in the endoplasmic reticulum. oxidation of gliclazide to 6-alpha-OH-gliclazide in hepatocytes, no gene assigned. PMID 18204476, 1794262, 17517049, 8825191, 3984386. Closed in the default model.
- 6-alpha-OH-gliclazide [endoplasmic reticulum] → 6-alpha-OH-gliclazide [cytosol]. 6AHGLZitr, no gene assigned. Closed in the default model.
- 6-alpha-OH-gliclazide [cytosol] → 6-alpha-OH-gliclazide [extracellular]. excretion of 6-alpha-OH-gliclazide into hepatic vein, no gene assigned. PMID 8825191. Closed in the default model.
- ATP [cytosol] + H2O [cytosol] + 6-beta-OH-gliclazide [cytosol] → ADP [cytosol] + H+ [cytosol] + Pi [cytosol] + 6-beta-OH-gliclazide [extracellular]. excretion of 6-beta-OH-gliclazide into bile, no gene assigned. PMID 1794262. Closed in the default model.
- ATP [cytosol] + H2O [cytosol] + 6-beta-OH-gliclazide-glucuronide [cytosol] → ADP [cytosol] + H+ [cytosol] + Pi [cytosol] + 6-beta-OH-gliclazide-glucuronide [extracellular]. excretion of 6-beta-OH-gliclazide-glucuronide into bile, no gene assigned. PMID 1794262. Closed in the default model.
- UDP-glucuronate + 6-beta-OH-gliclazide → H+ + UDP + 6-beta-OH-gliclazide-glucuronide in the endoplasmic reticulum. glucuronidation of 6-beta-OH-gliclazide-glucuronide in hepatocytes, no gene assigned. PMID 3984386. Closed in the default model.
- 6-beta-OH-gliclazide-glucuronide [endoplasmic reticulum] → 6-beta-OH-gliclazide-glucuronide [cytosol]. 6BHGLZGLCitr, no gene assigned. Closed in the default model.
- 6-beta-OH-gliclazide-glucuronide [cytosol] → 6-beta-OH-gliclazide-glucuronide [extracellular]. excretion of 6-beta-OH-gliclazide-glucuronide into hepatic vein, no gene assigned. PMID 8825191. Closed in the default model.
- H+ + NADPH + O2 + Gliclazide → H2O + NADP+ + 6-beta-OH-gliclazide in the endoplasmic reticulum. oxidation of gliclazide to 6-beta-OH-gliclazide in hepatocytes (EC 1.14.13.-, 1.14.14.1), encoded by CYP2D6 or CYP2C9 or CYP2C8 or CYP2C19. PMID 18204476, 1794262, 17517049, 8825191, 3984386. Closed in the default model.
- 6-beta-OH-gliclazide [endoplasmic reticulum] → 6-beta-OH-gliclazide [cytosol]. 6BHGLZitr, no gene assigned. Closed in the default model.
- 6-beta-OH-gliclazide [cytosol] → 6-beta-OH-gliclazide [extracellular]. excretion of 6-beta-OH-gliclazide into hepatic vein, no gene assigned. PMID 8825191. Closed in the default model.
- NADPH + 2 O2 + 6'-exomethylene-simvastatin-lactone form → H2O2 + NADP+ + 6'-beta-carboxy-simvastatin-lactone form in the endoplasmic reticulum. oxidation of 6-exomethylene simvastatin to 6-beta-hydroxy carboxy simvastatin lactone form (EC 1.14.13.-, 1.14.14.1), encoded by CYP2D6 or CYP3A5 or CYP2C8 or CYP3A4. PMID 9321523, 9804052, 1976071, 1971563, 15998357, 9217719, 16388406. Closed in the default model.
- ATP [cytosol] + H2O [cytosol] + 6-epipravastatin [cytosol] → ADP [cytosol] + H+ [cytosol] + Pi [cytosol] + 6-epipravastatin [extracellular]. efflux of 6-epipravastatin into bile, encoded by ABCC2 or ABCB11 or ABCG2. PMID 16714062, 17177112. Closed in the default model.
- HCO3- [cytosol] + 6-epipravastatin [extracellular] → HCO3- [extracellular] + 6-epipravastatin [cytosol]. uptake of 6-epi-pravastatin by hepatocytes, encoded by SLCO1B1 or SLCO2B1. PMID 17177112. Closed in the default model.
- 6-epipravastatin [cytosol] → 6-epipravastatin [extracellular]. 6-epi-pravastatin exit into portal blood, no gene assigned. PMID 11192473. Closed in the default model.
- pravastatin → 6-epipravastatin in the cytosol. isomerization of pravastatin to 6-epi-pravastatin in hepatocytes, no gene assigned. PMID 9929499, 1680649, 11192473, 9804052. Closed in the default model.
- H+ + H2O + NADPH + O2 + 6'-exomethylene-simvastatin-lactone form → H2O2 + NADP+ + 6'-beta-hydroxy-methyl-simvastatin-lactone form in the endoplasmic reticulum. oxidation of 6-exomethylene simvastatin to 6-beta-hydroxy methyl simvastatin (EC 1.14.13.-, 1.14.14.1), encoded by CYP2D6 or CYP3A5 or CYP2C8 or CYP3A4. PMID 9321523, 9804052, 1976071, 1971563, 15998357, 9217719, 16388406. Closed in the default model.
- H2O + 6'-beta-hydroxy simvastatin lactone → H+ + 6'-beta-hydroxy simvastatin acid in the cytosol. conversion of 6-beta-hydroxy simvastatin lactone to acid form (EC 3.1.1.2), encoded by PON3. PMID 1976071, 9321523. Closed in the default model.
- ATP [cytosol] + H2O [cytosol] + 6'-beta-hydroxy simvastatin acid [cytosol] → ADP [cytosol] + H+ [cytosol] + Pi [cytosol] + 6'-beta-hydroxy simvastatin acid [extracellular]. efflux of 6-beta-hydroxy simvastatin acid into bile, no gene assigned. Closed in the default model.
- H+ + NADPH + O2 + simvastatin lactone form → H2O + NADP+ + 6'-beta-hydroxy simvastatin lactone in the endoplasmic reticulum. oxidation of simvastatin to 6-beta-hydroxy simvastatin (EC 1.14.13.-, 1.14.14.1), encoded by CYP2D6 or CYP3A5 or CYP2C8 or CYP3A4. PMID 9321523, 9804052, 1976071, 1971563, 15998357, 9217719, 16388406. Closed in the default model.
- 6'-beta-hydroxy simvastatin lactone [endoplasmic reticulum] → 6'-beta-hydroxy simvastatin lactone [cytosol]. 6HSMVitr, no gene assigned. Closed in the default model.
- H+ + NADPH + O2 + simvastatin lactone form → 2 H2O + NADP+ + 6'-exomethylene-simvastatin-lactone form in the endoplasmic reticulum. oxidation of simvastatin to 6-exomethylene lactone form (EC 1.14.13.-, 1.14.14.1), encoded by CYP2D6 or CYP3A5 or CYP2C8 or CYP3A4. PMID 9321523, 9804052, 1976071, 1971563, 15998357, 9217719, 16388406. Closed in the default model.
- H+ + NADPH + O2 + fluvastatin → H2O + NADP+ + 6-hydroxy-fluvastatin in the endoplasmic reticulum. oxidation of fluvastatin to 6-hydroxy-fluvastatin in hepatocytes (EC 1.14.13.-), encoded by CYP2C9. PMID 10064574, 11368292, 8104114, 9804052. Closed in the default model.
- ATP [cytosol] + H2O [cytosol] + 7-alpha-OH-gliclazide [cytosol] → ADP [cytosol] + H+ [cytosol] + Pi [cytosol] + 7-alpha-OH-gliclazide [extracellular]. excretion of 7-alpha-OH-gliclazide into bile, no gene assigned. PMID 1794262. Closed in the default model.
- H+ + NADPH + O2 + Gliclazide → H2O + NADP+ + 7-alpha-OH-gliclazide in the endoplasmic reticulum. oxidation of gliclazide to 7-alpha-OH-gliclazide in hepatocytes, no gene assigned. PMID 18204476, 1794262, 17517049, 8825191, 3984386. Closed in the default model.
- 7-alpha-OH-gliclazide [endoplasmic reticulum] → 7-alpha-OH-gliclazide [cytosol]. 7AHGLZitr, no gene assigned. Closed in the default model.
- 7-alpha-OH-gliclazide [cytosol] → 7-alpha-OH-gliclazide [extracellular]. excretion of 7-alpha-OH-gliclazide into hepatic vein, no gene assigned. PMID 8825191. Closed in the default model.
- ATP [cytosol] + H2O [cytosol] + 7-beta-OH-gliclazide [cytosol] → ADP [cytosol] + H+ [cytosol] + Pi [cytosol] + 7-beta-OH-gliclazide [extracellular]. excretion of 7-beta-OH-gliclazide into bile, no gene assigned. PMID 1794262. Closed in the default model.
- ATP [cytosol] + H2O [cytosol] + 7-beta-OH-gliclazide-glucuronide [cytosol] → ADP [cytosol] + H+ [cytosol] + Pi [cytosol] + 7-beta-OH-gliclazide-glucuronide [extracellular]. excretion of 7-beta-OH-gliclazide-glucuronide into bile, no gene assigned. PMID 1794262. Closed in the default model.
- UDP-glucuronate + 7-beta-OH-gliclazide → H+ + UDP + 7-beta-OH-gliclazide-glucuronide in the endoplasmic reticulum. glucuronidation of 7-beta-OH-gliclazide-glucuronide in hepatocytes, no gene assigned. PMID 3984386. Closed in the default model.
- 7-beta-OH-gliclazide-glucuronide [endoplasmic reticulum] → 7-beta-OH-gliclazide-glucuronide [cytosol]. 7BHGLZGLCitr, no gene assigned. Closed in the default model.
- 7-beta-OH-gliclazide-glucuronide [cytosol] → 7-beta-OH-gliclazide-glucuronide [extracellular]. excretion of 7-beta-OH-gliclazide-glucuronide into hepatic vein, no gene assigned. PMID 8825191. Closed in the default model.
- H+ + NADPH + O2 + Gliclazide → H2O + NADP+ + 7-beta-OH-gliclazide in the endoplasmic reticulum. oxidation of gliclazide to 7-beta-OH-gliclazide in hepatocytes (EC 1.14.13.-, 1.14.14.1), encoded by CYP2C9 or CYP2C8 or CYP2C19. PMID 18204476, 1794262, 17517049, 8825191, 3984386. Closed in the default model.
- 7-beta-OH-gliclazide [endoplasmic reticulum] → 7-beta-OH-gliclazide [cytosol]. 7BHGLZitr, no gene assigned. Closed in the default model.
- 7-beta-OH-gliclazide [cytosol] → 7-beta-OH-gliclazide [extracellular]. excretion of 7-beta-OH-gliclazide into hepatic vein, no gene assigned. PMID 8825191. Closed in the default model.
- ATP [cytosol] + H2O [cytosol] + acetaminophen/paracetamol [cytosol] → ADP [cytosol] + H+ [cytosol] + Pi [cytosol] + acetaminophen/paracetamol [extracellular]. efflux of acetaminophen by P-gp from the enterocytes into lumen (EC 3.6.3.44), encoded by ABCB1. PMID 16930294, 20955690.
- acetaminophen/paracetamol [extracellular] ⇌ acetaminophen/paracetamol [cytosol]. uptake of acetaminophen by enterocytes, no gene assigned. PMID 8165189, 34689.
- acetaminophen/paracetamol [cytosol] → acetaminophen/paracetamol [endoplasmic reticulum]. ACMPitr, no gene assigned. Closed in the default model.
- UDP-glucuronate + acetaminophen/paracetamol → H+ + UDP + Acetaminophen glucuronide in the endoplasmic reticulum. glucuronidation of acetaminophen in hepatocytes (EC 2.4.1.17), encoded by UGT1A6 or UGT1A9 or UGT1A1. PMID 11714888, 11215692. Closed in the default model.
- Acetaminophen glucuronide [endoplasmic reticulum] → Acetaminophen glucuronide [cytosol]. ACMPGLUitr, no gene assigned. Closed in the default model.
- ATP [cytosol] + H2O [cytosol] + Acetaminophen glucuronide [cytosol] → ADP [cytosol] + H+ [cytosol] + Pi [cytosol] + Acetaminophen glucuronide [extracellular]. efflux of acetaminophen-glucuronide-conjugate from enterocytes into portal blood, encoded by ABCC3. Closed in the default model.
- ATP [cytosol] + H2O [cytosol] + Acetaminophen glucuronide [extracellular] → ADP [cytosol] + H+ [cytosol] + Pi [cytosol] + Acetaminophen glucuronide [cytosol]. uptake of acetaminophen-glucuronide-conjugate by the hepatocytes, encoded by ABCC3. Closed in the default model.
- H+ + NADPH + O2 + acetaminophen/paracetamol → 2 H2O + NADP+ + NAPQI in the endoplasmic reticulum. NAPQIhr, no gene assigned. Closed in the default model.
- 5 H+ + 6 NADPH + O2 + SAM + NAPQI + PAPS → 5 H2O + 6 NADP+ + SAH + thiomethyl-conjugate-acetaminophen + PAP in the endoplasmic reticulum. TMACMPhr, no gene assigned. Closed in the default model.
- PAP [endoplasmic reticulum] → PAP [cytosol]. PAPitr, no gene assigned. Closed in the default model.
- UDP-glucuronate + thiomethyl-conjugate-acetaminophen → H+ + UDP + glucuronide-thiomethyl-acetaminophen conjugate in the endoplasmic reticulum. glucuronidation of thiomethyl-acetaminophen conjugate in hepatocytes, no gene assigned. PMID 1026559. Closed in the default model.
- H+ + NADPH + O2 + thiomethyl-conjugate-acetaminophen → H2O + NADP+ + thiomethyl-sulphoxide-conjugate-acetaminophen in the endoplasmic reticulum. formation of thiomethyl-sulphoxide-conjugate of acetaminophen in hepatocytes, no gene assigned. PMID 11215692. Closed in the default model.
- UDP-glucuronate + thiomethyl-sulphoxide-conjugate-acetaminophen → H+ + UDP + thiomethyl-sulphoxide-acetaminophen-glucuronide in the endoplasmic reticulum. glucuronidation of thiomethyl-sulphoxide-conjugate of acetaminophen in hepatocytes, no gene assigned. PMID 1026559. Closed in the default model.
- thiomethyl-sulphoxide-conjugate-acetaminophen [endoplasmic reticulum] → thiomethyl-sulphoxide-conjugate-acetaminophen [cytosol]. THSACMPitr, no gene assigned. Closed in the default model.
- thiomethyl-conjugate-acetaminophen [endoplasmic reticulum] → thiomethyl-conjugate-acetaminophen [cytosol]. TMACMPitr, no gene assigned. Closed in the default model.
- ATP [cytosol] + H2O [cytosol] + acetaminophen/paracetamol [extracellular] → ADP [cytosol] + H+ [cytosol] + Pi [cytosol] + acetaminophen/paracetamol [cytosol]. uptake of acetaminophen by the hepatocytes, encoded by ABCC3. Closed in the default model.
- acetaminophen-glutathione-conjugate [extracellular] → acetaminophen-glutathione-conjugate [cytosol]. uptake of acetaminophen-glutathione-conjugate into the enterocytes, no gene assigned. PMID 533560. Closed in the default model.
- ATP [cytosol] + H2O [cytosol] + acetaminophen-glutathione-conjugate [cytosol] → ADP [cytosol] + H+ [cytosol] + Pi [cytosol] + acetaminophen-glutathione-conjugate [extracellular]. efflux of acetaminophen-glutathione-conjugate from enterocytes into portal blood, encoded by ABCC3. Closed in the default model.
- ATP [cytosol] + H2O [cytosol] + acetaminophen-glutathione-conjugate [extracellular] → ADP [cytosol] + H+ [cytosol] + Pi [cytosol] + acetaminophen-glutathione-conjugate [cytosol]. uptake of acetaminophen-glutathione-conjugate by the hepatocytes, encoded by ABCC3. Closed in the default model.
- acetaminophen-glutathione-conjugate [cytosol] → acetaminophen-glutathione-conjugate [endoplasmic reticulum]. ACMPGLUTitr, no gene assigned. Closed in the default model.
- acetaminophen-glutathione-conjugate → glutamate + cysteine-conjugate-acetaminophen + glycine in the endoplasmic reticulum. ACMPGLUTTRsc, no gene assigned. Closed in the default model.
- glycine [endoplasmic reticulum] → glycine [cytosol]. GLYitr, no gene assigned. Closed in the default model.
- cysteine-conjugate-acetaminophen [endoplasmic reticulum] → cysteine-conjugate-acetaminophen [cytosol]. CYSACMPitr, no gene assigned. Closed in the default model.
- acetyl-CoA + cysteine-conjugate-acetaminophen → CoA + H+ + acetaminophen-mercapturate-conjugate/N-acetyl-cysteine-acetaminophen in the cytosol. acetylation of cysteine-conjugate-acetaminophen in hepatocytes, no gene assigned. PMID 11215692. Closed in the default model.
- ATP [cytosol] + H2O [cytosol] + acetaminophen-mercapturate-conjugate/N-acetyl-cysteine-acetaminophen [cytosol] → ADP [cytosol] + H+ [cytosol] + Pi [cytosol] + acetaminophen-mercapturate-conjugate/N-acetyl-cysteine-acetaminophen [extracellular]. efflux of acetaminophen-mercapturate-conjugate from enterocytes into portal blood, encoded by ABCC3. Closed in the default model.
- ATP [cytosol] + H2O [cytosol] + acetaminophen-mercapturate-conjugate/N-acetyl-cysteine-acetaminophen [extracellular] → ADP [cytosol] + H+ [cytosol] + Pi [cytosol] + acetaminophen-mercapturate-conjugate/N-acetyl-cysteine-acetaminophen [cytosol]. uptake of acetaminophen-mercapturate-conjugate by the hepatocytes, encoded by ABCC3. Closed in the default model.
- ATP [cytosol] + H2O [cytosol] + cysteine-conjugate-acetaminophen [cytosol] → ADP [cytosol] + H+ [cytosol] + Pi [cytosol] + cysteine-conjugate-acetaminophen [extracellular]. efflux of cysteine-conjugate-acetaminophen into hepatic vein, no gene assigned. PMID 1026559, 11215692. Closed in the default model.
- H+ + NADPH + O2 + AM1 (cyclosporine) → H2O + NADP+ + AM19 (cyclosporine) in the endoplasmic reticulum. alternative pathway for formation of AM19 from AM1 in hepatocytes (EC 1.14.13.-, 1.14.14.1), encoded by CYP3A5 or CYP3A4. PMID 8595701. Closed in the default model.
- AM19 (cyclosporine) [endoplasmic reticulum] → AM19 (cyclosporine) [cytosol]. AM19CSitr, no gene assigned. Closed in the default model.
- ATP [cytosol] + H2O [cytosol] + AM19 (cyclosporine) [cytosol] → ADP [cytosol] + H+ [cytosol] + Pi [cytosol] + AM19 (cyclosporine) [extracellular]. efflux of AM19-cyclosporine into bile, no gene assigned. PMID 8361996, 8595701, 3276417, 1788988. Closed in the default model.
- AM19 (cyclosporine) [cytosol] → AM19 (cyclosporine) [extracellular]. efflux of AM19-cyclosporine into hepatic vein, no gene assigned. PMID 8361996, 8595701, 3276417, 1788988. Closed in the default model.
- H+ + NADPH + O2 + AM9 (cyclosporine) → H2O + NADP+ + AM19 (cyclosporine) in the endoplasmic reticulum. oxidation of AM9 to AM19 (cyclosporine) in hepatocytes, no gene assigned. PMID 8361996, 2568911, 10503812. Closed in the default model.
- H+ + SAH + AM1A (cyclosporine) → SAM + AM1A4N (cyclosporine) in the cytosol. demethylation of AM1A to AM1A4N in hepatocytes, no gene assigned. PMID 8361996, 2568911, 10503812. Closed in the default model.
- ATP [cytosol] + H2O [cytosol] + AM1A4N (cyclosporine) [cytosol] → ADP [cytosol] + H+ [cytosol] + Pi [cytosol] + AM1A4N (cyclosporine) [extracellular]. efflux of AM1A4N-cyclosporine into bile, no gene assigned. PMID 1788988, 8361996, 8595701, 3276417. Closed in the default model.
- O2 + AM1c (cyclosporine) → H+ + H2O + AM1Ac (cyclosporine) in the endoplasmic reticulum. oxidation of AM1c to AM1Ac in hepatocytes (alternative mechanism), no gene assigned. PMID 8595701, 8361996. Closed in the default model.
- NADPH + O2 + AM1AL (cyclosporine) → H2O + NADP+ + AM1A (cyclosporine) in the endoplasmic reticulum. formation of AM1A-cyclosporine in hepatocytes, no gene assigned. PMID 8361996, 2568911, 10503812. Closed in the default model.
- AM1A (cyclosporine) [endoplasmic reticulum] → AM1A (cyclosporine) [cytosol]. AM1ACSitr, no gene assigned. Closed in the default model.
- ATP [cytosol] + H2O [cytosol] + AM1A (cyclosporine) [cytosol] → ADP [cytosol] + H+ [cytosol] + Pi [cytosol] + AM1A (cyclosporine) [extracellular]. efflux of AM1A-cyclosporine into bile, no gene assigned. PMID 8361996, 8595701, 3276417, 1788988. Closed in the default model.
- AM1A (cyclosporine) [cytosol] → AM1A (cyclosporine) [extracellular]. efflux of AM1A (cyclosporine) into portal blood, no gene assigned. PMID 8849485, 1389941, 8361996, 8595701. Closed in the default model.
- NADP+ + AM1 (cyclosporine) → H+ + NADPH + AM1AL (cyclosporine) in the cytosol. formation of AM1AL-cyclosporine in hepatocytes, no gene assigned. PMID 8361996, 2568911, 10503812. Closed in the default model.
- ATP [cytosol] + H2O [cytosol] + AM1AL (cyclosporine) [cytosol] → ADP [cytosol] + H+ [cytosol] + Pi [cytosol] + AM1AL (cyclosporine) [extracellular]. efflux of AM1AL-cyclosporine into bile, no gene assigned. PMID 1788988, 8361996, 8595701, 3276417. Closed in the default model.
- AM1AL (cyclosporine) [cytosol] → AM1AL (cyclosporine) [extracellular]. efflux of AM1AL (cyclosporine) into portal blood, no gene assigned. PMID 8849485, 1389941, 8361996, 8595701. Closed in the default model.
- AM1AL (cyclosporine) [cytosol] → AM1AL (cyclosporine) [endoplasmic reticulum]. AM1ALCSitr, no gene assigned. Closed in the default model.
- H+ + SAH + AM1c9 (cyclosporine) → SAM + AM1c4N9 (cyclosporine) in the cytosol. demethylation of AM1c9 to AM1c4N9 in hepatocytes (alternative mechanism), no gene assigned. PMID 8595701, 8361996. Closed in the default model.
- ATP [cytosol] + H2O [cytosol] + AM1c4N9 (cyclosporine) [cytosol] → ADP [cytosol] + H+ [cytosol] + Pi [cytosol] + AM1c4N9 (cyclosporine) [extracellular]. efflux of AM1c4N9-cyclosporine into bile, no gene assigned. PMID 1788988, 8361996, 8595701, 3276417. Closed in the default model.
- H+ + NADPH + O2 + AM1c (cyclosporine) → H2O + NADP+ + AM1c9 (cyclosporine) in the endoplasmic reticulum. oxidation of AM1c to AM1c9 in hepatocytes (alternative mechanism), no gene assigned. PMID 8595701, 8361996. Closed in the default model.
- AM1c9 (cyclosporine) [endoplasmic reticulum] → AM1c9 (cyclosporine) [cytosol]. AM1C9CSitr, no gene assigned. Closed in the default model.
- ATP [cytosol] + H2O [cytosol] + AM1c9 (cyclosporine) [cytosol] → ADP [cytosol] + H+ [cytosol] + Pi [cytosol] + AM1c9 (cyclosporine) [extracellular]. efflux of AM1c9-cyclosporine into bile, no gene assigned. PMID 8361996, 8595701, 3276417, 1788988. Closed in the default model.
- AM1c9 (cyclosporine) [cytosol] → AM1c9 (cyclosporine) [extracellular]. efflux of AM1c9-cyclosporine into hepatic vein, no gene assigned. PMID 8361996, 8595701, 3276417, 1788988. Closed in the default model.
- H+ + NADPH + O2 + cyclosporine → H2O + NADP+ + AM1c (cyclosporine) in the endoplasmic reticulum. oxidation of cyclosporine to AM1c in hepatocytes, no gene assigned. PMID 8361996, 2568911, 10503812. Closed in the default model.
- UDP-glucuronate + AM1c (cyclosporine) → H+ + UDP + AM1c-glucuronide (cyclosporine) in the endoplasmic reticulum. glucuronidation of AM1c in hepatocytes, no gene assigned. PMID 8361996. Closed in the default model.
- AM1c (cyclosporine) [endoplasmic reticulum] → AM1c (cyclosporine) [cytosol]. AM1CCSitr, no gene assigned. Closed in the default model.
- ATP [cytosol] + H2O [cytosol] + AM1c (cyclosporine) [cytosol] → ADP [cytosol] + H+ [cytosol] + Pi [cytosol] + AM1c (cyclosporine) [extracellular]. efflux of AM1c-cyclosporine into bile, no gene assigned. PMID 8361996, 8595701, 3276417, 1788988. Closed in the default model.
- AM1c (cyclosporine) [cytosol] → AM1c (cyclosporine) [extracellular]. efflux of AM1c-cyclosporine into hepatic vein, no gene assigned. PMID 8361996, 8595701, 3276417, 1788988. Closed in the default model.
- H+ + NADPH + O2 + cyclosporine → H2O + NADP+ + AM1 (cyclosporine) in the endoplasmic reticulum. oxidation of cyclosporine to AM1 in hepatocytes (EC 1.14.13.-, 1.14.14.1), encoded by CYP3A5 or CYP3A4. PMID 8361996, 2568911, 10503812. Closed in the default model.
- AM1 (cyclosporine) [endoplasmic reticulum] → AM1 (cyclosporine) [cytosol]. AM1CSAitr, no gene assigned. Closed in the default model.
- AM1 (cyclosporine) [cytosol] → AM1 (cyclosporine) [extracellular]. efflux of AM1 (cyclosporine) into portal blood, no gene assigned. PMID 8849485, 1389941, 8361996, 8595701. Closed in the default model.
- ATP [cytosol] + H2O [cytosol] + AM1 (cyclosporine) [cytosol] → ADP [cytosol] + H+ [cytosol] + Pi [cytosol] + AM1 (cyclosporine) [extracellular]. efflux of AM1-cyclosporine into bile, no gene assigned. PMID 8361996, 8595701, 3276417, 1788988. Closed in the default model.
- H+ + SAH + AM9 (cyclosporine) → SAM + AM4N9 (cyclosporine) in the cytosol. demethylation of AM9 to AM4N9 in hepatocytes, no gene assigned. PMID 8361996, 2568911, 10503812. Closed in the default model.
- AM4N9 (cyclosporine) [cytosol] → AM4N9 (cyclosporine) [extracellular]. efflux of AM4N9-cyclosporine into hepatic vein, no gene assigned. PMID 8361996, 8595701, 3276417, 1788988. Closed in the default model.
- ATP [cytosol] + H2O [cytosol] + AM4N9 (cyclosporine) [cytosol] → ADP [cytosol] + H+ [cytosol] + Pi [cytosol] + AM4N9 (cyclosporine) [extracellular]. efflux of AM4N9-cyclosporine into bile, no gene assigned. PMID 8361996, 8595701, 3276417, 1788988. Closed in the default model.
- H+ + NADPH + O2 + AM4N (cyclosporine) → H2O + NADP+ + AM4N9 (cyclosporine) in the endoplasmic reticulum. oxidation of AM4N to AM4N9 in hepatocytes, no gene assigned. PMID 8361996, 2568911, 10503812. Closed in the default model.
- AM4N9 (cyclosporine) [endoplasmic reticulum] → AM4N9 (cyclosporine) [cytosol]. AM4N9CSitr, no gene assigned. Closed in the default model.
- H+ + SAH + cyclosporine → SAM + AM4N (cyclosporine) in the cytosol. demethylation of cyclosporine to AM4N in hepatocytes, no gene assigned. PMID 8361996, 2568911, 10503812. Closed in the default model.
- ATP [cytosol] + H2O [cytosol] + AM4N (cyclosporine) [cytosol] → ADP [cytosol] + H+ [cytosol] + Pi [cytosol] + AM4N (cyclosporine) [extracellular]. efflux of AM4N-cyclosporine into bile, no gene assigned. PMID 8361996, 8595701, 3276417, 1788988. Closed in the default model.
- AM4N (cyclosporine) [cytosol] → AM4N (cyclosporine) [extracellular]. efflux of AM4N (cyclosporine) into portal blood, no gene assigned. PMID 8849485, 1389941, 8361996, 8595701. Closed in the default model.
- AM4N (cyclosporine) [cytosol] → AM4N (cyclosporine) [endoplasmic reticulum]. AM4NCSitr, no gene assigned. Closed in the default model.
- H+ + NADPH + O2 + cyclosporine → H2O + NADP+ + AM9 (cyclosporine) in the endoplasmic reticulum. oxidation of cyclosporine to AM9 in hepatocytes (EC 1.14.13.-, 1.14.14.1), encoded by CYP3A5 or CYP3A4. PMID 8361996, 2568911, 10503812. Closed in the default model.
- AM9 (cyclosporine) [endoplasmic reticulum] → AM9 (cyclosporine) [cytosol]. AM9CSAitr, no gene assigned. Closed in the default model.
- ATP [cytosol] + H2O [cytosol] + AM9 (cyclosporine) [cytosol] → ADP [cytosol] + H+ [cytosol] + Pi [cytosol] + AM9 (cyclosporine) [extracellular]. efflux of AM9-cyclosporine into bile, no gene assigned. PMID 8361996, 8595701, 3276417, 1788988. Closed in the default model.
- AM9 (cyclosporine) [cytosol] → AM9 (cyclosporine) [extracellular]. efflux of AM9 (cyclosporine) into portal blood, no gene assigned. PMID 8849485, 1389941, 8361996, 8595701. Closed in the default model.
- H+ [extracellular] + atorvastatin-acid [extracellular] ⇌ H+ [cytosol] + atorvastatin-acid [cytosol]. uptake of atorvastatin by enterocytes by MCT1, encoded by SLC16A1. PMID 10751037, 14695265, 9639576.
- ATP [cytosol] + H2O [cytosol] + atorvastatin-acid [cytosol] → ADP [cytosol] + H+ [cytosol] + Pi [cytosol] + atorvastatin-acid [extracellular]. efflux of atorvastatin acid by P-gp from the enterocytes into lumen (EC 3.6.3.44), encoded by ABCB1. PMID 10751037, 15616150.
- HCO3- [cytosol] + atorvastatin-acid [extracellular] → HCO3- [extracellular] + atorvastatin-acid [cytosol]. uptake of atorvastatin by enterocytes, encoded by SLCO2B1. Closed in the default model.
- ATP + atorvastatin-acid → AMP + PPi + atorvastatin-lactone in the cytosol. lactonization of atorvastatin in hepatocytes, no gene assigned. PMID 11038166, 14531725, 11950779. Closed in the default model.
- H2O + atorvastatin-lactone → H+ + atorvastatin-acid in the cytosol. conversion of lactone to acid form of atorvastatin in hepatocytes (EC 3.1.1.2), encoded by PON3. PMID 11038166, 14531725, 11950779. Closed in the default model.
- atorvastatin-acid [cytosol] → atorvastatin-acid [endoplasmic reticulum]. ATVACIDitr, no gene assigned. Closed in the default model.
- UDP-glucuronate + atorvastatin-acid → UDP + atorvastatin-acyl-glucuronide / G2 in the endoplasmic reticulum. glucuronidation of atorvastatin to atorvastatin acyl glucuronide (G2) in hepatocytes (EC 2.4.1.17), encoded by UGT2B7 or UGT1A1 or UGT1A8 or UGT1A3 or UGT1A4. PMID 17470524. Closed in the default model.
- atorvastatin-acyl-glucuronide / G2 → glucuronate + atorvastatin-lactone in the endoplasmic reticulum. spontaneous conversion of glucuronide (G2) to lactone form of atorvastatin, no gene assigned. PMID 17470524. Closed in the default model.
- UDP-glucuronate + atorvastatin-lactone → H+ + UDP + atorvastatin-lactone-ether-glucuronide / G3 in the endoplasmic reticulum. glucuronidation of atorvastatin lactone to atorvastain lactone ether glucuronide (G3) in hepatocytes (EC 2.4.1.17), encoded by UGT2B7 or UGT1A1 or UGT1A8 or UGT1A3 or UGT1A4. PMID 17470524. Closed in the default model.
- H2O + atorvastatin-lactone-ether-glucuronide / G3 → glucuronate + atorvastatin-lactone in the endoplasmic reticulum. spontaneous conversion of atorvastain lactone ether glucuronide (G3) to atorvastatin-lactone in hepatocytes, no gene assigned. PMID 17470524. Closed in the default model.
- atorvastatin-lactone [cytosol] ⇌ atorvastatin-lactone [endoplasmic reticulum]. ATVLACitr, no gene assigned.
- 2 UDP-glucuronate + atorvastatin-acid → 2 H+ + 2 UDP + atorvastatin-ether-glucuronide -G1 in the endoplasmic reticulum. glucuronidation of atorvastatin to atorvastatin ether glucuronide (G1) in hepatocytes (EC 2.4.1.17), encoded by UGT1A9 or UGT1A3 or UGT1A4. PMID 17470524. Closed in the default model.
- 2 H2O + atorvastatin-ether-glucuronide -G1 → 2 glucuronate + atorvastatin-acid in the endoplasmic reticulum. spontaneous conversion of atorvastatin ether glucuronide (G1) to atorvastatin-acid, no gene assigned. PMID 17470524. Closed in the default model.
- atorvastatin-lactone [extracellular] ⇌ atorvastatin-lactone [cytosol]. passive diffusion of atorvastatin lactone into hepatocytes, no gene assigned. PMID 21710988, 14531725.
- ATP [cytosol] + H2O [cytosol] + atorvastatin-lactone [cytosol] → ADP [cytosol] + H+ [cytosol] + Pi [cytosol] + atorvastatin-lactone [extracellular]. efflux of atorvastatin lactone by P-gp from the enterocytes into lumen (EC 3.6.3.44), encoded by ABCB1. PMID 15616150.
- HCO3- [cytosol] + atorvastatin-lactone [extracellular] → HCO3- [extracellular] + atorvastatin-lactone [cytosol]. uptake of atorvastatin-lactone into hepatocytes, encoded by SLCO1B1 or SLCO2B1. Closed in the default model.
- atorvastatin-acid [extracellular] → atorvastatin-acid [cytosol]. passive diffusion of atorvastatin into enterocytes, no gene assigned. PMID 21710988, 14531725. Closed in the default model.
- ATP [cytosol] + H2O [cytosol] + carboxy-gliclazide [cytosol] → ADP [cytosol] + H+ [cytosol] + Pi [cytosol] + carboxy-gliclazide [extracellular]. excretion of carboxy-gliclazide into bile, no gene assigned. PMID 1794262. Closed in the default model.
- O2 + Methyl-hydroxy-gliclazide → H+ + H2O + carboxy-gliclazide in the endoplasmic reticulum. oxidation of methyl-hydroxy-gliclazide to carboxy-gliclazide in hepatocytes, no gene assigned. PMID 18204476, 1794262, 17517049, 8825191, 3984386. Closed in the default model.
- carboxy-gliclazide [endoplasmic reticulum] → carboxy-gliclazide [cytosol]. CRGLZitr, no gene assigned. Closed in the default model.
- carboxy-gliclazide [cytosol] → carboxy-gliclazide [extracellular]. excretion of carboxy-gliclazide into hepatic vein, no gene assigned. PMID 8825191. Closed in the default model.